One subsystem of 28133.89 (emmamglass/ProbioticsAndWomensHealth), a genome-scale metabolic model of Prevotella nigrescens: 3 reactions and 2 genes.
The model file names no subsystems; reactions are grouped by the subsystem or pathway that their identifiers have in BiGG, VMH, KEGG or MetaCyc, so a group may be only a fragment of its pathway.
The model names genes by KEGG entries, such as lbj:LBJ_1648. These are probably homologs, not this organism's own genes.

reaction | equation | compartment | EC | gene rule | PMID
Acyl-Coa Oxidase | Myristoyl-CoA + O2 -> (2E)-Tetradecenoyl-CoA + H2O2 | cytosol | 1.3.3.6 | lbj:LBJ_1648 | -
Acyl-Coa Oxidase | O2 + Palmitoyl-CoA -> (2E)-Hexadecenoyl-CoA + H2O2 | cytosol | 1.3.3.6 | lbj:LBJ_1648 | -
Acyl-Coa Oxidase | Hexanoyl-CoA + O2 -> (2E)-Hexenoyl-CoA + H2O2 | cytosol | 1.3.3.6 | lbj:LBJ_1648 or fnu:FN1424 | -

Genes: lbj:LBJ_1648, fnu:FN1424

Subsystem: fatty acid beta-oxidation II (peroxisome)